912594.4 (emmamglass/ProbioticsAndWomensHealth): C5-Branched dibasic acid metabolism
Organism: Mycolicibacterium iranicum
4 reactions and 10 genes.
The model file names no subsystems; reactions are grouped by the subsystem or pathway that their identifiers have in BiGG, VMH, KEGG or MetaCyc, so a group may be only a fragment of its pathway.
Identifiers like mdu:MDUV_04610 are KEGG genes, often of other species, which seem to stand in for this genome's matching genes.

1. Succinyl-CoA:citramalate CoA-transferase (rxn02258_c), EC 2.8.3.7
   S-Citramalate + Succinyl-CoA <=> Succinate + L-Citramalyl-CoA  (cytosol)
   Genes: mdu:MDUV_04610 or mlg:CWB41_06945 or bri:FDF13_04885 or acr:Acry_2578 or nmg:Nmag_3456 or app:CAP2UW1_2506 or cau:Caur_0178

2. Succinyl-CoA:citramalate CoA-transferase (rxn01734_c), EC 2.8.3.20, 2.8.3.7
   Itaconate + Succinyl-CoA <=> Itaconyl-CoA + Succinate  (cytosol)
   Genes: mdu:MDUV_04610 or mlg:CWB41_06945 or bri:FDF13_04885 or acr:Acry_2578 or nmg:Nmag_3456

3. (3S)-Citramalyl-Coa Hydro-Lyase (Itaconyl-Coa-Forming) (rxn01805_c), EC 4.2.1.56
   L-Citramalyl-CoA <=> H2O + Itaconyl-CoA  (cytosol)
   Genes: mip:AXH82_14610

4. Itaconate--CoA ligase (ADP-forming) (rxn30152_c), EC 6.2.1.5
   ATP + CoA + Itaconate <=> ADP + Phosphate + Itaconyl-CoA  (cytosol)
   Genes: mauu:NCTC10437_04586 or mgi:Mflv_1865

Genes: mdu:MDUV_04610, mlg:CWB41_06945, bri:FDF13_04885, acr:Acry_2578, nmg:Nmag_3456, app:CAP2UW1_2506, cau:Caur_0178, mip:AXH82_14610, mauu:NCTC10437_04586, mgi:Mflv_1865